Arginine and proline metabolism in Bacillus cereus FRI-35
Subsystem of Path2Models BMID000000142360, a genome-scale metabolic model of Bacillus cereus FRI-35. It holds 50 reactions and 51 genes.
The model assigns no subsystems; reactions are grouped by the KEGG pathway of their KEGG reaction, so a group may be only a fragment of its pathway. Arrows are two-way because the pipeline did not curate directions.

- H(+) + L-glutamine zwitterion + ADP + phosphate <-> NH4(+) + ATP + L-glutamate in the intracellular. L-Glutamate:ammonia ligase (ADP-forming) (EC 6.3.1.2), encoded by BCK_16725 or BCK_05630.
- H2O + NAD(+) + L-glutamate <-> H(+) + NADH(2-) + NH4(+) + 2-oxoglutarate in the intracellular. L-glutamate:NAD+ oxidoreductase (deaminating) (EC 1.4.1.2, 1.4.1.3, 1.4.1.4), encoded by BCK_00925 or BCK_00650 or BCK_05485.
- L-ornithinium(1+) + 2-oxoglutarate <-> L-glutamic 5-semialdehyde zwitterion + L-glutamate in the intracellular. L-Ornithine:2-oxo-acid aminotransferase (EC 2.6.1.13), encoded by BCK_02620.
- H2O + L-glutamic 5-semialdehyde zwitterion + NAD(+) <-> 2 H(+) + NADH(2-) + L-glutamate in the intracellular. L-Glutamate 5-semialdehyde:NAD+ oxidoreductase (EC 1.5.1.12), encoded by BCK_06365.
- H2O + L-glutamine zwitterion <-> NH4(+) + L-glutamate in the intracellular. L-Glutamine amidohydrolase (EC 1.4.1.13, 1.4.7.1, 3.5.1.2, 3.5.1.38, 4.3.3.6, 6.3.5.4, 6.3.5.5), encoded by BCK_05630 or BCK_16725.
- 2 H2O + (S)-1-pyrroline-5-carboxylate + NAD(+) <-> H(+) + NADH(2-) + L-glutamate in the intracellular. (S)-1-pyrroline-5-carboxylate:NAD+ oxidoreductase (EC 1.5.1.-, 1.5.1.12), encoded by BCK_06365.
- 2 H2O + (S)-1-pyrroline-5-carboxylate + NADP(+) <-> H(+) + NADPH + L-glutamate in the intracellular. (S)-1-pyrroline-5-carboxylate:NADP+ oxidoreductase (EC 1.5.1.12), encoded by BCK_06365.
- H(+) + CoA + N-acetyl-L-glutamate(2-) <-> acetyl-CoA(4-) + L-glutamate in the intracellular. acetyl-CoA:L-glutamate N-acetyltransferase (EC 2.1.4.1, 2.3.1.1), encoded by BCK_04030 or BCK_14540.
- H(+) + N-acetylputrescinium + CoA <-> putrescine + acetyl-CoA(4-) in the intracellular. acetyl-CoA:putrescine N-acetyltransferase (EC 2.3.1.57), encoded by BCK_03385 or BCK_09865 or BCK_21445 or BCK_24470.
- H(+) + spermidine(3+) + 5'-S-methyl-5'-thioadenosine <-> putrescine + S-adenosylmethioninaminium in the intracellular. S-adenosylmethioninamine:putrescine 3-aminopropyltransferase (EC 2.5.1.16), encoded by BCK_08500.
- H(+) + S-adenosyl-L-methionine <-> CO(2) + S-adenosylmethioninaminium in the intracellular. S-adenosyl-L-methionine carboxy-lyase [(5-deoxy-5-adenosyl)(3-aminopropyl)methylsulfonium-forming] (EC 4.1.1.50), encoded by BCK_12310.
- H(+) + 5'-S-methyl-5'-thioadenosine + spermine(4+) <-> spermidine(3+) + S-adenosylmethioninaminium in the intracellular. S-adenosylmethioninamine:spermidine 3-aminopropyltransferase (EC 2.5.1.16, 2.5.1.22), encoded by BCK_08500.
- 2 H(+) + urea + H2O <-> CO(2) + 2 NH4(+) in the intracellular. Urea amidohydrolase (EC 3.5.1.5), encoded by BCK_17030 or BCK_17035 or BCK_17040.
- 2 H(+) + carbamoyl phosphate(2-) + ADP <-> CO(2) + NH4(+) + ATP in the intracellular. ATP:carbamate phosphotransferase (EC 2.7.2.2), encoded by BCK_06005.
- CO(2) + succinate(2-) + trans-4-hydroxy-L-proline zwitterion <-> L-proline + 2-oxoglutarate + dioxygen in the intracellular. L-Proline,2-oxoglutarate:oxygen oxidoreductase (4-hydroxylating) (EC 1.14.11.-, 1.14.11.2, 1.14.11.29), encoded by BCK_13995.
- 2-oxoglutarate + 4-hydroxy-L-glutamate(1-) <-> L-glutamate + D-4-hydroxy-2-oxoglutarate in the intracellular. L-erythro-4-hydroxyglutamate:2-oxoglutarate aminotransferase (EC 2.6.1.1, 2.6.1.23), encoded by BCK_00650 or BCK_09220 or BCK_23555.
- 4-hydroxy-L-glutamate(1-) + oxaloacetate <-> D-4-hydroxy-2-oxoglutarate + D-aspartate(1-) in the intracellular. D-Aspartate:2-oxoglutarate aminotransferase (EC 2.6.1.21), encoded by BCK_09220 or BCK_23555 or BCK_00650.
- L-ornithinium(1+) + N-acetyl-L-glutamate(2-) <-> N(2)-acetyl-L-ornithine zwitterion + L-glutamate in the intracellular. N2-Acetyl-L-ornithine:L-glutamate N-acetyltransferase (EC 2.3.1.35), encoded by BCK_14540 or BCK_05655 or BCK_23355.
- H2O + N(2)-acetyl-L-ornithine zwitterion <-> L-ornithinium(1+) + acetate in the intracellular. N2-Acetyl-L-ornithine amidohydrolase (EC 3.5.1.14, 3.5.1.16), encoded by BCK_05655 or BCK_23355 or BCK_14540.
- H(+) + L-citrulline zwitterion + phosphate <-> L-ornithinium(1+) + carbamoyl phosphate(2-) in the intracellular. Carbamoyl-phosphate:L-ornithine carbamoyltransferase (EC 2.1.3.3), encoded by BCK_06015 or BCK_14555.
- H2O + L-argininium(1+) <-> L-ornithinium(1+) + urea in the intracellular. L-Arginine amidinohydrolase (EC 3.5.3.1), encoded by BCK_07105.
- L-ornithinium(1+) <-> L-proline + NH4(+) in the intracellular. L-ornithine ammonia-lyase (cyclizing; L-proline-forming) (EC 4.3.1.12), encoded by BCK_03705.
- H2O + 4-guanidiniumylbutanamide(1+) <-> 4-guanidinobutanoic acid zwitterion + NH4(+) in the intracellular. 4-Guanidinobutanamide amidohydrolase (EC 3.5.1.4), encoded by BCK_21860 or BCK_24285 or BCK_24935.
- H2O + agmatinium(2+) <-> N-carbamoylputrescinium(1+) + NH4(+) in the intracellular. Agmatine iminohydrolase (EC 3.5.3.12), encoded by BCK_17775.
- H(+) + NH4(+) + 4-acetamidobutanal + hydrogen peroxide <-> H(+) + N-acetylputrescinium + H2O + dioxygen in the intracellular. N-Acetylputrescine:oxygen oxidoreductase(deaminating)(flavin-containing) (EC 1.4.3.4), encoded by BCK_24490 or BCK_24920.
- putrescine + acetate <-> N-acetylputrescinium + H2O in the intracellular. N-Acetylputrescine acetylhydrolase (EC 3.5.1.62), encoded by BCK_03385 or BCK_09865 or BCK_21445 or BCK_24470.
- H(+) + dioxygen + NADPH + L-argininium(1+) <-> H(+) + N(omega)-hydroxyarginine + H2O + NADP(+) in the intracellular. L-Arginine,NADPH:oxygen oxidoreductase (N-(omega)-hydroxyarginine-forming) (EC 1.14.13.165, 1.14.13.39), encoded by BCK_08130.
- H(+) + N-acetyl-L-gamma-glutamyl phosphate(3-) + NADPH <-> 2-acetamido-5-oxopentanoate + NADP(+) + phosphate in the intracellular. N-acetyl-L-glutamate-5-semialdehyde:NADP+ 5-oxidoreductase (phosphrylating) (EC 1.2.1.38), encoded by BCK_14535.
- 2 H(+) + (S)-1-pyrroline-5-carboxylate + NADPH <-> L-proline + NADP(+) in the intracellular. L-Proline:NADP+ 5-oxidoreductase (EC 1.5.1.2), encoded by BCK_06935 or BCK_14515 or BCK_19935 or BCK_10205.
- H(+) + H(+) + NADPH + 1-pyrroline-3-hydroxy-5-carboxylate <-> NADP(+) + trans-4-hydroxy-L-proline zwitterion in the intracellular. trans-4-Hydroxy-L-proline:NADP+ 5-oxidoreductase (EC 1.5.1.12, 1.5.1.2), encoded by BCK_06935 or BCK_14515 or BCK_19935.
- H(+) + H(+) + NADH(2-) + 1-pyrroline-3-hydroxy-5-carboxylate <-> NAD(+) + trans-4-hydroxy-L-proline zwitterion in the intracellular. trans-4-Hydroxy-L-proline:NAD+ 5-oxidoreductase (EC 1.5.1.12, 1.5.1.2), encoded by BCK_06935 or BCK_14515 or BCK_19935.
- H(+) + FADH2 + 1-pyrroline-3-hydroxy-5-carboxylate <-> trans-4-hydroxy-L-proline zwitterion + FAD in the intracellular. trans-4-Hydroxy-L-proline:(acceptor) oxidoreductase (EC 1.5.-.-, 1.5.1.12, 1.5.99.8), encoded by BCK_06935 or BCK_14515 or BCK_19935.
- H(+) + H(+) + NADH(2-) + (S)-1-pyrroline-5-carboxylate <-> L-proline + NAD(+) in the intracellular. L-Proline:NAD+ 5-oxidoreductase (EC 1.5.1.2, 1.5.99.8), encoded by BCK_06935 or BCK_14515 or BCK_19935 or BCK_10205.
- 2 H2O + NAD(+) + 1-pyrroline-3-hydroxy-5-carboxylate <-> H(+) + NADH(2-) + 4-hydroxy-L-glutamate(1-) in the intracellular. L-1-Pyrroline-3-hydroxy-5-carboxylate:NAD+ oxidoreductase (EC 1.5.1.-, 1.5.1.12), encoded by BCK_06365.
- 2 H2O + NADP(+) + 1-pyrroline-3-hydroxy-5-carboxylate <-> H(+) + 4-hydroxy-L-glutamate(1-) + NADPH in the intracellular. L-1-Pyrroline-3-hydroxy-5-carboxylate:NADP+ oxidoreductase (EC 1.5.1.12), encoded by BCK_06365.
- H2O + L-4-hydroxyglutamate semialdehyde + NAD(+) <-> 2 H(+) + NADH(2-) + 4-hydroxy-L-glutamate(1-) in the intracellular. L-erythro-4-Hydroxyglutamate:NAD+ oxidoreductase (EC 1.5.1.12, 1.5.99.8), encoded by BCK_06365 or BCK_10205.
- H(+) + AH2 + (S)-1-pyrroline-5-carboxylate <-> L-proline + an oxidized electron acceptor in the intracellular. L-proline:(acceptor) oxidoreductase (EC 1.5.99.8), encoded by BCK_10205 or BCK_06935 or BCK_14515 or BCK_19935.
- H2O + a peptide <-> L-proline + a peptide in the intracellular. R00135 (EC 3.4.11.5), encoded by BCK_11850 or BCK_23735 or BCK_25220.
- H(+) + 2 H2O + 2 L-citrulline zwitterion + 2 nitric oxide + NADP(+) <-> 2 H(+) + 2 N(omega)-hydroxyarginine + 2 dioxygen + NADPH in the intracellular. N-(omega)-Hydroxyarginine,NADPH:oxygen oxidoreductase (nitric-oxide-forming) (EC 1.14.13.165, 1.14.13.39), encoded by BCK_08130.
- 4 H2O + 2 L-citrulline zwitterion + 2 nitric oxide + 3 NADP(+) <-> H(+) + 4 dioxygen + 3 NADPH + 2 L-argininium(1+) in the intracellular. L-Arginine,NADPH:oxygen oxidoreductase (nitric-oxide-forming) (EC 1.14.13.165, 1.14.13.39), encoded by BCK_08130 or BCK_06020.
- L-argininium(1+) + fumarate(2-) <-> (N(omega)-L-arginino)succinate(1-) in the intracellular. 2-(Nomega-L-arginino)succinate arginine-lyase (fumarate-forming) (EC 4.3.2.1), encoded by BCK_12055 or BCK_17515.
- H(+) + diphosphate(3-) + AMP + (N(omega)-L-arginino)succinate(1-) <-> L-citrulline zwitterion + ATP + L-aspartate(1-) in the intracellular. L-Citrulline:L-aspartate ligase (AMP-forming) (EC 6.3.4.5), encoded by BCK_12050.
- H2O + L-argininium(1+) <-> NH4(+) + L-citrulline zwitterion in the intracellular. L-Arginine iminohydrolase (EC 3.5.3.15, 3.5.3.6), encoded by BCK_06020 or BCK_08130.
- H2O + N-acetyl-L-citrullinate <-> L-citrulline zwitterion + acetate in the intracellular. N-acetyl-L-citrulline amidohydrolase (EC 3.5.1.16, 3.5.1.-), encoded by BCK_05655 or BCK_23355.
- H2O + NADP(+) + L-glutamate <-> H(+) + NH4(+) + 2-oxoglutarate + NADPH in the intracellular. L-Glutamate:NADP+ oxidoreductase (deaminating) (EC 1.4.1.13, 1.4.1.2, 1.4.1.3, 1.4.1.4), encoded by BCK_00650 or BCK_00925 or BCK_05485.
- 3 H(+) + carbamoyl phosphate(2-) + 2 ADP + phosphate <-> CO(2) + NH4(+) + H2O + 2 ATP in the intracellular. Carbon-dioxide:ammonia ligase (ADP-forming,carbamate-phosphorylating) (EC 6.3.4.16), encoded by BCK_06005.
- H(+) + L-gamma-glutamyl phosphate(2-) + NADPH <-> L-glutamic 5-semialdehyde zwitterion + NADP(+) + phosphate in the intracellular. L-glutamate-5-semialdehyde:NADP+ 5-oxidoreductase (phosphorylating) (EC 1.2.1.41), encoded by BCK_19945.
- H2O + agmatinium(2+) <-> urea + putrescine in the intracellular. Agmatine amidinohydrolase (EC 3.5.3.11), encoded by BCK_08505.
- ATP + L-glutamate <-> L-gamma-glutamyl phosphate(2-) + ADP in the intracellular. ATP:L-glutamate 5-phosphotransferase (EC 2.7.2.11), encoded by BCK_19940.
- ATP + N-acetyl-L-glutamate(2-) <-> N-acetyl-L-gamma-glutamyl phosphate(3-) + ADP in the intracellular. ATP:N-acetyl-L-glutamate 5-phosphotransferase (EC 2.7.2.8), encoded by BCK_14545.